One subsystem of AGORA2 Streptococcus pneumoniae GA49194, a genome-scale metabolic model of Streptococcus pneumoniae GA49194, version 2.01: 10 reactions and 15 genes.

1. 6-phospho-beta-galactosidase, EC 3.2.1.85
   H2O + Lactose 6-phosphate ⇌ 6-Phospho-D-galactose + D-glucose  (cytosol)

2. 6-phospho-beta-galactosidase, EC 3.2.1.85
   H2O + Lactose 6-phosphate ⇌ 6-Phospho-D-galactose + beta D-glucose  (cytosol)
   Genes: CN64_RS05460 or CN64_RS08620

3. galactose-6-phosphate isomerase, EC 5.3.1.26
   6-Phospho-D-galactose ⇌ D-Tagatose 6-phosphate  (cytosol)
   Genes: CN64_RS08655 or CN64_RS08650

4. b-galactosidase, EC 3.2.1.23
   H2O + Lactose → D-Galactose + D-glucose  (cytosol)
   Genes: CN64_RS06170 or CN64_RS03635

5. Galactokinase, EC 2.7.1.6
   ATP + D-Galactose → ADP + D-galactopyranose 1-phosphate + H+  (cytosol)
   Genes: CN64_RS11635

6. Galactose-1-Phosphate Uridylyltransferase, EC 2.7.7.10, 2.7.7.64
   D-galactopyranose 1-phosphate + H+ + UTP ⇌ Diphosphate + UDP-D-galactose(2-)  (cytosol)
   Genes: CN64_RS11520 or CN64_RS11630

7. UDPglucose 4-Epimerase, EC 5.1.3.2
   UDPglucose ⇌ UDP-D-galactose(2-)  (cytosol)
   Genes: CN64_RS11515 or CN64_RS11700 or CN64_RS10565 or CN64_RS08125

8. UDPglucose-Hexose-1-Phosphate Uridylyltransferase, EC 2.7.7.12
   D-galactopyranose 1-phosphate + UDPglucose ⇌ D-Glucose 1-phosphate + UDP-D-galactose(2-)  (cytosol)

9. UTP-Glucose-1-Phosphate Uridylyltransferase, EC 2.7.7.9
   D-Glucose 1-phosphate + H+ + UTP ⇌ Diphosphate + UDPglucose  (cytosol)
   Genes: CN64_RS13065

10. Tagatose-bisphosphate aldolase, EC 4.1.2.40
   D-Tagatose 1,6-biphosphate ⇌ Dihydroxyacetone phosphate + Glyceraldehyde 3-phosphate  (cytosol)
   Genes: CN64_RS08640

Subsystem: Galactose metabolism